# Biotin metabolism - Plasmodium falciparum Dd2
KEGG pathway pfd00780
Organism: Plasmodium falciparum Dd2 (Eukaryotes > Protists > Alveolates > Apicomplexans)
Projected from a reference pathway through KEGG orthologs, so not all of it need apply to this organism.
Class: Metabolism > Metabolism of cofactors and vitamins

Biotin (vitamin H or vitamin B7) is the essential cofactor of biotin-dependent carboxylases, such as pyruvate carboxylase and acetyl-CoA carboxylase. Mammals cannot synthesize biotin, while in bacteria, fungi, and plants it is synthesized from pimelate thioester through different pathways. In E. coli and many organisms, pimelate thioester is derived from malonyl-ACP. The pathway starts with the methylation to malonyl-ACP methyl ester, followed by the fatty acid chain elongation cycle to form pimeloyl-ACP methyl ester, which is then demethylated to form pimeloyl-ACP. Pimeloyl-ACP is converted to biotin through the final four steps in the biotin bicyclic ring assembly, which are conserved among biotin-producing organisms. In B. subtilis, biotin is derived from pimeloyl-ACP formed by oxidative cleavage of long-chain acyl-ACPs. Some bacteria synthesize biotin from pimeloyl-CoA derived from pimelate. Biotin is covalently attached to biotin-dependent carboxylase by biotin protein ligase, also known as holocarboxylase synthase in mammals, to form an active holocarboxylase. After degradation of the biotinylated carboxylase into biocytin, it is further degraded by biotinidase to release free biotin, which is recycled in holocarboxylase synthesis. Biotin is catabolized by beta-oxidation of the valeric acid side chain or oxidation of sulfur in the heterocyclic ring.

## Pimeloyl-ACP biosynthesis, BioC-BioH pathway, malonyl-ACP => pimeloyl-ACP (module M00572, partly present)
Step 1: Malonyl-[acyl-carrier protein] => Malonyl-[acp] methyl ester. Reaction R09543. No gene is listed for this step.
Step 2: Malonyl-[acp] methyl ester => 3-Ketoglutaryl-[acp] methyl ester. Malonyl-[acp] methyl ester + Malonyl-[acyl-carrier protein] <=> 3-Ketoglutaryl-[acp] methyl ester + CO2 + Acyl-carrier protein (R10115, EC 2.3.1.179). Catalysed by 3-oxoacyl-[acyl-carrier-protein] synthase II: PFDG_01415.
Step 3: 3-Ketoglutaryl-[acp] methyl ester => 3-Hydroxyglutaryl-[acp] methyl ester. 3-Ketoglutaryl-[acp] methyl ester + NADPH + H+ <=> 3-Hydroxyglutaryl-[acp] methyl ester + NADP+ (R10116, EC 1.1.1.100). Catalysed by 3-oxoacyl-[acyl-carrier protein] reductase: PFDG_02160.
Step 4: 3-Hydroxyglutaryl-[acp] methyl ester => Enoylglutaryl-[acp] methyl ester. 3-Hydroxyglutaryl-[acp] methyl ester <=> Enoylglutaryl-[acp] methyl ester + H2O (R10117, EC 4.2.1.59). Catalysed by 3-hydroxyacyl-[acyl-carrier-protein] dehydratase: PFDG_02536.
Step 5: Enoylglutaryl-[acp] methyl ester => Glutaryl-[acp] methyl ester. Enoylglutaryl-[acp] methyl ester + NADPH + H+ <=> Glutaryl-[acp] methyl ester + NADP+ (R10118, EC 1.3.1.10). Catalysed by enoyl-[acyl-carrier protein] reductase I: PFDG_02817.
Step 6: Glutaryl-[acp] methyl ester => 3-Ketopimeloyl-[acp] methyl ester. Glutaryl-[acp] methyl ester + Malonyl-[acyl-carrier protein] <=> 3-Ketopimeloyl-[acp] methyl ester + CO2 + Acyl-carrier protein (R10119, EC 2.3.1.179). Catalysed by 3-oxoacyl-[acyl-carrier-protein] synthase II: PFDG_01415.
Step 7: 3-Ketopimeloyl-[acp] methyl ester => 3-Hydroxypimeloyl-[acp] methyl ester. 3-Ketopimeloyl-[acp] methyl ester + NADPH + H+ <=> 3-Hydroxypimeloyl-[acp] methyl ester + NADP+ (R10120, EC 1.1.1.100). Catalysed by 3-oxoacyl-[acyl-carrier protein] reductase: PFDG_02160.
Step 8: 3-Hydroxypimeloyl-[acp] methyl ester => Enoylpimeloyl-[acp] methyl ester. 3-Hydroxypimeloyl-[acp] methyl ester <=> Enoylpimeloyl-[acp] methyl ester + H2O (R10121, EC 4.2.1.59). Catalysed by 3-hydroxyacyl-[acyl-carrier-protein] dehydratase: PFDG_02536.
Step 9: Enoylpimeloyl-[acp] methyl ester => Pimeloyl-[acyl-carrier protein] methyl ester. Enoylpimeloyl-[acp] methyl ester + NADPH + H+ <=> Pimeloyl-[acyl-carrier protein] methyl ester + NADP+ (R10122, EC 1.3.1.10). Catalysed by enoyl-[acyl-carrier protein] reductase I: PFDG_02817.
Step 10: Pimeloyl-[acyl-carrier protein] methyl ester => Pimeloyl-[acyl-carrier protein]. Reaction R09725. No gene is listed for this step.

## Compounds on the reference map, across all species
L-Lysine; Urea; Biotin; 7,8-Diaminononanoate; Pimeloyl-CoA; 8-Amino-7-oxononanoate; Malonyl-[acyl-carrier protein]; Biotinyl-CoA; Dethiobiotin; Pimelate; Biocytin; Biotinyl-5'-AMP; Holo-[carboxylase]; Malonyl-[acp] methyl ester; Pimeloyl-[acyl-carrier protein]; Pimeloyl-[acyl-carrier protein] methyl ester; 3-Ketoglutaryl-[acp] methyl ester; 3-Hydroxyglutaryl-[acp] methyl ester; Enoylglutaryl-[acp] methyl ester; Glutaryl-[acp] methyl ester; 3-Ketopimeloyl-[acp] methyl ester; 3-Hydroxypimeloyl-[acp] methyl ester; Enoylpimeloyl-[acp] methyl ester; Bisnorbiotin; Tetranorbiotin; Biotin sulfoxide; Biotin sulfone; Long-chain acyl-[acyl-carrier protein]
